One subsystem of Path2Models BMID000000140483, a genome-scale metabolic model of Yersinia pseudotuberculosis serotype IB (strain PB1/+): 16 reactions and 18 genes.
The model assigns no subsystems; reactions are grouped by the KEGG pathway of their KEGG reaction, so a group may be only a fragment of its pathway. Arrows are two-way because the pipeline did not curate directions.

- H2O + crotonoyl-CoA(4-) <-> (S)-3-hydroxybutanoyl-CoA(4-) in the intracellular. (S)-3-Hydroxybutanoyl-CoA hydro-lyase (EC 4.2.1.-, 4.2.1.116, 4.2.1.17, 4.2.1.55), encoded by YPTS_0283 or YPTS_2733.
- H(+) + acetoacetyl-CoA(4-) + NADPH <-> (S)-3-hydroxybutanoyl-CoA(4-) + NADP(+) in the intracellular. (S)-3-Hydroxybutanoyl-CoA:NADP+ oxidoreductase (EC 1.1.1.157, 1.1.1.35), encoded by YPTS_0283 or YPTS_2733.
- (1E)-4-oxobut-1-ene-1,2,4-tricarboxylate + H2O <-> 2-hydroxy-4-oxobutane-1,2,4-tricarboxylate in the intracellular. R04399 (EC 4.2.1.-, 4.2.1.83), encoded by YPTS_0083.
- pyruvate + oxaloacetate <-> 2-hydroxy-4-oxobutane-1,2,4-tricarboxylate in the intracellular. 4-carboxy-4-hydroxy-2-oxoadipate oxaloacetate-lyase (pyruvate-forming) (EC 4.1.3.17, 4.1.3.-), encoded by YPTS_0082.
- 2 pyruvate <-> 4-hydroxy-4-methyl-2-oxoglutarate(2-) in the intracellular. 4-hydroxy-4-methyl-2-oxoglutarate pyruvate-lyase (pyruvate-forming) (EC 4.1.3.17), encoded by YPTS_0082.
- CoA + 3-oxoadipyl-CoA(5-) <-> acetyl-CoA(4-) + succinyl-CoA(5-) in the intracellular. Succinyl-CoA:acetyl-CoA C-acyltransferase (EC 2.3.1.-, 2.3.1.16, 2.3.1.174), encoded by YPTS_0282 or YPTS_2734.
- H(+) + NADH(2-) + acetyl-CoA(4-) <-> CoA + acetaldehyde + NAD(+) in the intracellular. acetaldehyde:NAD+ oxidoreductase (CoA-acetylating) (EC 1.2.1.10), encoded by YPTS_2171 or MetaCyc_GHIH_1535_MONOMER or MetaCyc_GHIH_2395_MONOMER.
- H(+) + NADH(2-) + benzene + dioxygen <-> cis-1,2-dihydrobenzene-1,2-diol + NAD(+) in the intracellular. benzene,NADH:oxygene 1,2-oxidoreductase (EC 1.14.12.3), encoded by YPTS_3332.
- 2 H(+) + NADH(2-) + 2-aminobenzenesulfonate + dioxygen <-> NH4(+) + 2,3-dihydroxybenzenesulfonate + NAD(+) in the intracellular. 2-aminobenzenesulfonate, NADH:oxygen oxidoreductase (2,3-hydroxylating, ammonia-forming) (EC 1.14.12.14), no gene assigned.
- 2-Hydroxymuconate semialdehyde + H2O + NAD(+) <-> H(+) + NADH(2-) + (3E)-2-oxohex-3-enedioate in the intracellular. 2-Hydroxymuconate semialdehyde:NAD+ 6-oxidoreductase (EC 1.2.1.-, 1.2.1.32, 1.2.1.85), encoded by MetaCyc_GHIH_1882_MONOMER.
- (3E)-2-oxohex-3-enedioate <-> (3E)-2-oxohex-3-enedioate in the intracellular. R03966 (EC 5.3.2.-, 5.3.2.6), encoded by YPTS_4044 or MetaCyc_GHIH_4185_MONOMER.
- H(+) + (3E)-2-oxohex-3-enedioate <-> CO(2) + 2-Hydroxy-2,4-pentadienoate in the intracellular. 4-Oxalocrotonate carboxy-lyase (EC 4.1.1.77), encoded by MetaCyc_GHIH_1885_MONOMER.
- H(+) + 2-(carboxylatomethyl)-5-oxo-2,5-dihydro-2-furoate(2-) <-> CO(2) + 5-oxo-4,5-dihydro-2-furylacetate in the intracellular. 4-Carboxymuconolactone carboxy-lyase (EC 4.1.1.44), encoded by YPTS_2048 or YPTS_3769 or MetaCyc_GHIH_2172_MONOMER or MetaCyc_GHIH_3909_MONOMER.
- H2O + 5-oxo-4,5-dihydro-2-furylacetate <-> H(+) + 3-oxoadipate in the intracellular. 4-carboxymethylbut-3-en-4-olide enol-lactonohydrolase (EC 3.1.1.24), no gene assigned.
- 2 H(+) + 3-carboxy-cis,cis-muconate(3-) <-> 3,4-dihydroxybenzoate + dioxygen in the intracellular. Protocatechuate:oxygen 3,4-oxidoreductase (decyclizing) (EC 1.13.11.3), no gene assigned.
- H(+) + 3-carboxy-cis,cis-muconate(3-) <-> 2-(carboxylatomethyl)-5-oxo-2,5-dihydro-2-furoate(2-) in the intracellular. 2-Carboxy-2,5-dihydro-5-oxofuran-2-acetate lyase (decyclizing) (EC 5.5.1.2), no gene assigned.

Subsystem: Benzoate degradation